Diacylglycerol O-acyltransferase 1 (gene DGAT1, UniProt O75907, HMDBP00243, locus 8q24.3); also called ACAT-related gene product 1, Diglyceride acyltransferase, Acyl-CoA retinol O-fatty-acyltransferase, ARAT, Retinol O-fatty-acyltransferase (part 23 of 114)

Organism: Homo sapiens

Pathways
De Novo Triacylglycerol Biosynthesis TG(18:1(11Z)/20:4(8Z,11Z,14Z,17Z)/20:3(5Z,8Z,11Z)) (SMP22068); De Novo Triacylglycerol Biosynthesis TG(18:1(11Z)/20:4(8Z,11Z,14Z,17Z)/20:3(8Z,11Z,14Z)) (SMP33112); De Novo Triacylglycerol Biosynthesis TG(18:1(11Z)/20:4(8Z,11Z,14Z,17Z)/20:4(5Z,8Z,11Z,14Z)) (SMP22073); De Novo Triacylglycerol Biosynthesis TG(18:1(11Z)/20:4(8Z,11Z,14Z,17Z)/20:4(8Z,11Z,14Z,17Z)) (SMP22079); De Novo Triacylglycerol Biosynthesis TG(18:1(11Z)/20:4(8Z,11Z,14Z,17Z)/20:5(5Z,8Z,11Z,14Z,17Z)) (SMP22080); De Novo Triacylglycerol Biosynthesis TG(18:1(11Z)/20:4(8Z,11Z,14Z,17Z)/22:1(13Z)) (SMP22069); De Novo Triacylglycerol Biosynthesis TG(18:1(11Z)/20:4(8Z,11Z,14Z,17Z)/22:2(13Z,16Z)) (SMP22074); De Novo Triacylglycerol Biosynthesis TG(18:1(11Z)/20:4(8Z,11Z,14Z,17Z)/22:4(7Z,10Z,13Z,16Z)) (SMP22075); De Novo Triacylglycerol Biosynthesis TG(18:1(11Z)/20:4(8Z,11Z,14Z,17Z)/22:5(4Z,7Z,10Z,13Z,16Z)) (SMP22076); De Novo Triacylglycerol Biosynthesis TG(18:1(11Z)/20:4(8Z,11Z,14Z,17Z)/22:5(7Z,10Z,13Z,16Z,19Z)) (SMP22081); De Novo Triacylglycerol Biosynthesis TG(18:1(11Z)/20:4(8Z,11Z,14Z,17Z)/22:6(4Z,7Z,10Z,13Z,16Z,19Z)) (SMP22082); De Novo Triacylglycerol Biosynthesis TG(18:1(11Z)/20:4(8Z,11Z,14Z,17Z)/24:1(15Z)) (SMP22070); De Novo Triacylglycerol Biosynthesis TG(18:1(11Z)/20:5(5Z,8Z,11Z,14Z,17Z)/18:1(11Z)) (SMP22083); De Novo Triacylglycerol Biosynthesis TG(18:1(11Z)/20:5(5Z,8Z,11Z,14Z,17Z)/18:1(9Z)) (SMP22084); De Novo Triacylglycerol Biosynthesis TG(18:1(11Z)/20:5(5Z,8Z,11Z,14Z,17Z)/18:2(9Z,12Z)) (SMP22089); De Novo Triacylglycerol Biosynthesis TG(18:1(11Z)/20:5(5Z,8Z,11Z,14Z,17Z)/18:3(6Z,9Z,12Z)) (SMP22090); De Novo Triacylglycerol Biosynthesis TG(18:1(11Z)/20:5(5Z,8Z,11Z,14Z,17Z)/18:3(9Z,12Z,15Z)) (SMP22095); De Novo Triacylglycerol Biosynthesis TG(18:1(11Z)/20:5(5Z,8Z,11Z,14Z,17Z)/18:4(6Z,9Z,12Z,15Z)) (SMP22096); De Novo Triacylglycerol Biosynthesis TG(18:1(11Z)/20:5(5Z,8Z,11Z,14Z,17Z)/20:1(11Z)) (SMP22085); De Novo Triacylglycerol Biosynthesis TG(18:1(11Z)/20:5(5Z,8Z,11Z,14Z,17Z)/20:2(11Z,14Z)) (SMP33113); De Novo Triacylglycerol Biosynthesis TG(18:1(11Z)/20:5(5Z,8Z,11Z,14Z,17Z)/20:3(5Z,8Z,11Z)) (SMP22086); De Novo Triacylglycerol Biosynthesis TG(18:1(11Z)/20:5(5Z,8Z,11Z,14Z,17Z)/20:3(8Z,11Z,14Z)) (SMP33114); De Novo Triacylglycerol Biosynthesis TG(18:1(11Z)/20:5(5Z,8Z,11Z,14Z,17Z)/20:4(5Z,8Z,11Z,14Z)) (SMP22091); De Novo Triacylglycerol Biosynthesis TG(18:1(11Z)/20:5(5Z,8Z,11Z,14Z,17Z)/20:4(8Z,11Z,14Z,17Z)) (SMP22097); De Novo Triacylglycerol Biosynthesis TG(18:1(11Z)/20:5(5Z,8Z,11Z,14Z,17Z)/20:5(5Z,8Z,11Z,14Z,17Z)) (SMP22098); De Novo Triacylglycerol Biosynthesis TG(18:1(11Z)/20:5(5Z,8Z,11Z,14Z,17Z)/22:1(13Z)) (SMP22087); De Novo Triacylglycerol Biosynthesis TG(18:1(11Z)/20:5(5Z,8Z,11Z,14Z,17Z)/22:2(13Z,16Z)) (SMP22092); De Novo Triacylglycerol Biosynthesis TG(18:1(11Z)/20:5(5Z,8Z,11Z,14Z,17Z)/22:4(7Z,10Z,13Z,16Z)) (SMP22093); De Novo Triacylglycerol Biosynthesis TG(18:1(11Z)/20:5(5Z,8Z,11Z,14Z,17Z)/22:5(4Z,7Z,10Z,13Z,16Z)) (SMP22094); De Novo Triacylglycerol Biosynthesis TG(18:1(11Z)/20:5(5Z,8Z,11Z,14Z,17Z)/22:5(7Z,10Z,13Z,16Z,19Z)) (SMP22099); De Novo Triacylglycerol Biosynthesis TG(18:1(11Z)/20:5(5Z,8Z,11Z,14Z,17Z)/22:6(4Z,7Z,10Z,13Z,16Z,19Z)) (SMP22100); De Novo Triacylglycerol Biosynthesis TG(18:1(11Z)/20:5(5Z,8Z,11Z,14Z,17Z)/24:1(15Z)) (SMP22088); De Novo Triacylglycerol Biosynthesis TG(18:1(11Z)/22:0/18:1(11Z)) (SMP21744); De Novo Triacylglycerol Biosynthesis TG(18:1(11Z)/22:0/18:1(9Z)) (SMP21745); De Novo Triacylglycerol Biosynthesis TG(18:1(11Z)/22:0/18:2(9Z,12Z)) (SMP21750); De Novo Triacylglycerol Biosynthesis TG(18:1(11Z)/22:0/18:3(6Z,9Z,12Z)) (SMP21751); De Novo Triacylglycerol Biosynthesis TG(18:1(11Z)/22:0/18:3(9Z,12Z,15Z)) (SMP21756); De Novo Triacylglycerol Biosynthesis TG(18:1(11Z)/22:0/18:4(6Z,9Z,12Z,15Z)) (SMP21757); De Novo Triacylglycerol Biosynthesis TG(18:1(11Z)/22:0/20:1(11Z)) (SMP21746); De Novo Triacylglycerol Biosynthesis TG(18:1(11Z)/22:0/20:2(11Z,14Z)) (SMP33115); De Novo Triacylglycerol Biosynthesis TG(18:1(11Z)/22:0/20:3(5Z,8Z,11Z)) (SMP21747); De Novo Triacylglycerol Biosynthesis TG(18:1(11Z)/22:0/20:3(8Z,11Z,14Z)) (SMP33116); De Novo Triacylglycerol Biosynthesis TG(18:1(11Z)/22:0/20:4(5Z,8Z,11Z,14Z)) (SMP21752); De Novo Triacylglycerol Biosynthesis TG(18:1(11Z)/22:0/20:4(8Z,11Z,14Z,17Z)) (SMP21758); De Novo Triacylglycerol Biosynthesis TG(18:1(11Z)/22:0/20:5(5Z,8Z,11Z,14Z,17Z)) (SMP21759); De Novo Triacylglycerol Biosynthesis TG(18:1(11Z)/22:0/22:1(13Z)) (SMP21748); De Novo Triacylglycerol Biosynthesis TG(18:1(11Z)/22:0/22:2(13Z,16Z)) (SMP21753); De Novo Triacylglycerol Biosynthesis TG(18:1(11Z)/22:0/22:4(7Z,10Z,13Z,16Z)) (SMP21754); De Novo Triacylglycerol Biosynthesis TG(18:1(11Z)/22:0/22:5(4Z,7Z,10Z,13Z,16Z)) (SMP21755); De Novo Triacylglycerol Biosynthesis TG(18:1(11Z)/22:0/22:5(7Z,10Z,13Z,16Z,19Z)) (SMP21760); De Novo Triacylglycerol Biosynthesis TG(18:1(11Z)/22:0/22:6(4Z,7Z,10Z,13Z,16Z,19Z)) (SMP21761); De Novo Triacylglycerol Biosynthesis TG(18:1(11Z)/22:0/24:1(15Z)) (SMP21749); De Novo Triacylglycerol Biosynthesis TG(18:1(11Z)/22:1(13Z)/18:1(11Z)) (SMP21885); De Novo Triacylglycerol Biosynthesis TG(18:1(11Z)/22:1(13Z)/18:1(9Z)) (SMP21886); De Novo Triacylglycerol Biosynthesis TG(18:1(11Z)/22:1(13Z)/18:2(9Z,12Z)) (SMP21891); De Novo Triacylglycerol Biosynthesis TG(18:1(11Z)/22:1(13Z)/18:3(6Z,9Z,12Z)) (SMP21892); De Novo Triacylglycerol Biosynthesis TG(18:1(11Z)/22:1(13Z)/18:3(9Z,12Z,15Z)) (SMP21897); De Novo Triacylglycerol Biosynthesis TG(18:1(11Z)/22:1(13Z)/18:4(6Z,9Z,12Z,15Z)) (SMP21898); De Novo Triacylglycerol Biosynthesis TG(18:1(11Z)/22:1(13Z)/20:1(11Z)) (SMP21887); De Novo Triacylglycerol Biosynthesis TG(18:1(11Z)/22:1(13Z)/20:2(11Z,14Z)) (SMP33117); De Novo Triacylglycerol Biosynthesis TG(18:1(11Z)/22:1(13Z)/20:3(5Z,8Z,11Z)) (SMP21888); De Novo Triacylglycerol Biosynthesis TG(18:1(11Z)/22:1(13Z)/20:3(8Z,11Z,14Z)) (SMP33118); De Novo Triacylglycerol Biosynthesis TG(18:1(11Z)/22:1(13Z)/20:4(5Z,8Z,11Z,14Z)) (SMP21893); De Novo Triacylglycerol Biosynthesis TG(18:1(11Z)/22:1(13Z)/20:4(8Z,11Z,14Z,17Z)) (SMP21899); De Novo Triacylglycerol Biosynthesis TG(18:1(11Z)/22:1(13Z)/20:5(5Z,8Z,11Z,14Z,17Z)) (SMP21900); De Novo Triacylglycerol Biosynthesis TG(18:1(11Z)/22:1(13Z)/22:1(13Z)) (SMP21889); De Novo Triacylglycerol Biosynthesis TG(18:1(11Z)/22:1(13Z)/22:2(13Z,16Z)) (SMP21894); De Novo Triacylglycerol Biosynthesis TG(18:1(11Z)/22:1(13Z)/22:4(7Z,10Z,13Z,16Z)) (SMP21895); De Novo Triacylglycerol Biosynthesis TG(18:1(11Z)/22:1(13Z)/22:5(4Z,7Z,10Z,13Z,16Z)) (SMP21896); De Novo Triacylglycerol Biosynthesis TG(18:1(11Z)/22:1(13Z)/22:5(7Z,10Z,13Z,16Z,19Z)) (SMP21901); De Novo Triacylglycerol Biosynthesis TG(18:1(11Z)/22:1(13Z)/22:6(4Z,7Z,10Z,13Z,16Z,19Z)) (SMP21902); De Novo Triacylglycerol Biosynthesis TG(18:1(11Z)/22:1(13Z)/24:1(15Z)) (SMP21890); De Novo Triacylglycerol Biosynthesis TG(18:1(11Z)/22:2(13Z,16Z)/18:1(11Z)) (SMP21975); De Novo Triacylglycerol Biosynthesis TG(18:1(11Z)/22:2(13Z,16Z)/18:1(9Z)) (SMP21976); De Novo Triacylglycerol Biosynthesis TG(18:1(11Z)/22:2(13Z,16Z)/18:2(9Z,12Z)) (SMP21981); De Novo Triacylglycerol Biosynthesis TG(18:1(11Z)/22:2(13Z,16Z)/18:3(6Z,9Z,12Z)) (SMP21982); De Novo Triacylglycerol Biosynthesis TG(18:1(11Z)/22:2(13Z,16Z)/18:3(9Z,12Z,15Z)) (SMP21987); De Novo Triacylglycerol Biosynthesis TG(18:1(11Z)/22:2(13Z,16Z)/18:4(6Z,9Z,12Z,15Z)) (SMP21988); De Novo Triacylglycerol Biosynthesis TG(18:1(11Z)/22:2(13Z,16Z)/20:1(11Z)) (SMP21977); De Novo Triacylglycerol Biosynthesis TG(18:1(11Z)/22:2(13Z,16Z)/20:2(11Z,14Z)) (SMP33119); De Novo Triacylglycerol Biosynthesis TG(18:1(11Z)/22:2(13Z,16Z)/20:3(5Z,8Z,11Z)) (SMP21978); De Novo Triacylglycerol Biosynthesis TG(18:1(11Z)/22:2(13Z,16Z)/20:3(8Z,11Z,14Z)) (SMP33120); De Novo Triacylglycerol Biosynthesis TG(18:1(11Z)/22:2(13Z,16Z)/20:4(5Z,8Z,11Z,14Z)) (SMP21983); De Novo Triacylglycerol Biosynthesis TG(18:1(11Z)/22:2(13Z,16Z)/20:4(8Z,11Z,14Z,17Z)) (SMP21989); De Novo Triacylglycerol Biosynthesis TG(18:1(11Z)/22:2(13Z,16Z)/20:5(5Z,8Z,11Z,14Z,17Z)) (SMP21990); De Novo Triacylglycerol Biosynthesis TG(18:1(11Z)/22:2(13Z,16Z)/22:1(13Z)) (SMP21979); De Novo Triacylglycerol Biosynthesis TG(18:1(11Z)/22:2(13Z,16Z)/22:2(13Z,16Z)) (SMP21984); De Novo Triacylglycerol Biosynthesis TG(18:1(11Z)/22:2(13Z,16Z)/22:4(7Z,10Z,13Z,16Z)) (SMP21985); De Novo Triacylglycerol Biosynthesis TG(18:1(11Z)/22:2(13Z,16Z)/22:5(4Z,7Z,10Z,13Z,16Z)) (SMP21986); De Novo Triacylglycerol Biosynthesis TG(18:1(11Z)/22:2(13Z,16Z)/22:5(7Z,10Z,13Z,16Z,19Z)) (SMP21991); De Novo Triacylglycerol Biosynthesis TG(18:1(11Z)/22:2(13Z,16Z)/22:6(4Z,7Z,10Z,13Z,16Z,19Z)) (SMP21992); De Novo Triacylglycerol Biosynthesis TG(18:1(11Z)/22:2(13Z,16Z)/24:1(15Z)) (SMP21980); De Novo Triacylglycerol Biosynthesis TG(18:1(11Z)/22:4(7Z,10Z,13Z,16Z)/18:1(11Z)) (SMP21993); De Novo Triacylglycerol Biosynthesis TG(18:1(11Z)/22:4(7Z,10Z,13Z,16Z)/18:1(9Z)) (SMP21994); De Novo Triacylglycerol Biosynthesis TG(18:1(11Z)/22:4(7Z,10Z,13Z,16Z)/18:2(9Z,12Z)) (SMP21999); De Novo Triacylglycerol Biosynthesis TG(18:1(11Z)/22:4(7Z,10Z,13Z,16Z)/18:3(6Z,9Z,12Z)) (SMP22000); De Novo Triacylglycerol Biosynthesis TG(18:1(11Z)/22:4(7Z,10Z,13Z,16Z)/18:3(9Z,12Z,15Z)) (SMP22005); De Novo Triacylglycerol Biosynthesis TG(18:1(11Z)/22:4(7Z,10Z,13Z,16Z)/18:4(6Z,9Z,12Z,15Z)) (SMP22006); De Novo Triacylglycerol Biosynthesis TG(18:1(11Z)/22:4(7Z,10Z,13Z,16Z)/20:1(11Z)) (SMP21995); De Novo Triacylglycerol Biosynthesis TG(18:1(11Z)/22:4(7Z,10Z,13Z,16Z)/20:2(11Z,14Z)) (SMP33121); De Novo Triacylglycerol Biosynthesis TG(18:1(11Z)/22:4(7Z,10Z,13Z,16Z)/20:3(5Z,8Z,11Z)) (SMP21996); De Novo Triacylglycerol Biosynthesis TG(18:1(11Z)/22:4(7Z,10Z,13Z,16Z)/20:3(8Z,11Z,14Z)) (SMP33122); De Novo Triacylglycerol Biosynthesis TG(18:1(11Z)/22:4(7Z,10Z,13Z,16Z)/20:4(5Z,8Z,11Z,14Z)) (SMP22001); De Novo Triacylglycerol Biosynthesis TG(18:1(11Z)/22:4(7Z,10Z,13Z,16Z)/20:4(8Z,11Z,14Z,17Z)) (SMP22007); De Novo Triacylglycerol Biosynthesis TG(18:1(11Z)/22:4(7Z,10Z,13Z,16Z)/20:5(5Z,8Z,11Z,14Z,17Z)) (SMP22008); De Novo Triacylglycerol Biosynthesis TG(18:1(11Z)/22:4(7Z,10Z,13Z,16Z)/22:1(13Z)) (SMP21997); De Novo Triacylglycerol Biosynthesis TG(18:1(11Z)/22:4(7Z,10Z,13Z,16Z)/22:2(13Z,16Z)) (SMP22002); De Novo Triacylglycerol Biosynthesis TG(18:1(11Z)/22:4(7Z,10Z,13Z,16Z)/22:4(7Z,10Z,13Z,16Z)) (SMP22003); De Novo Triacylglycerol Biosynthesis TG(18:1(11Z)/22:4(7Z,10Z,13Z,16Z)/22:5(4Z,7Z,10Z,13Z,16Z)) (SMP22004); De Novo Triacylglycerol Biosynthesis TG(18:1(11Z)/22:4(7Z,10Z,13Z,16Z)/22:5(7Z,10Z,13Z,16Z,19Z)) (SMP22009); De Novo Triacylglycerol Biosynthesis TG(18:1(11Z)/22:4(7Z,10Z,13Z,16Z)/22:6(4Z,7Z,10Z,13Z,16Z,19Z)) (SMP22010); De Novo Triacylglycerol Biosynthesis TG(18:1(11Z)/22:4(7Z,10Z,13Z,16Z)/24:1(15Z)) (SMP21998); De Novo Triacylglycerol Biosynthesis TG(18:1(11Z)/22:5(4Z,7Z,10Z,13Z,16Z)/18:1(11Z)) (SMP22011); De Novo Triacylglycerol Biosynthesis TG(18:1(11Z)/22:5(4Z,7Z,10Z,13Z,16Z)/18:1(9Z)) (SMP22012); De Novo Triacylglycerol Biosynthesis TG(18:1(11Z)/22:5(4Z,7Z,10Z,13Z,16Z)/18:2(9Z,12Z)) (SMP22017); De Novo Triacylglycerol Biosynthesis TG(18:1(11Z)/22:5(4Z,7Z,10Z,13Z,16Z)/18:3(6Z,9Z,12Z)) (SMP22018); De Novo Triacylglycerol Biosynthesis TG(18:1(11Z)/22:5(4Z,7Z,10Z,13Z,16Z)/18:3(9Z,12Z,15Z)) (SMP22023); De Novo Triacylglycerol Biosynthesis TG(18:1(11Z)/22:5(4Z,7Z,10Z,13Z,16Z)/18:4(6Z,9Z,12Z,15Z)) (SMP22024); De Novo Triacylglycerol Biosynthesis TG(18:1(11Z)/22:5(4Z,7Z,10Z,13Z,16Z)/20:1(11Z)) (SMP22013); De Novo Triacylglycerol Biosynthesis TG(18:1(11Z)/22:5(4Z,7Z,10Z,13Z,16Z)/20:2(11Z,14Z)) (SMP33123); De Novo Triacylglycerol Biosynthesis TG(18:1(11Z)/22:5(4Z,7Z,10Z,13Z,16Z)/20:3(5Z,8Z,11Z)) (SMP22014); De Novo Triacylglycerol Biosynthesis TG(18:1(11Z)/22:5(4Z,7Z,10Z,13Z,16Z)/20:3(8Z,11Z,14Z)) (SMP33124); De Novo Triacylglycerol Biosynthesis TG(18:1(11Z)/22:5(4Z,7Z,10Z,13Z,16Z)/20:4(5Z,8Z,11Z,14Z)) (SMP22019); De Novo Triacylglycerol Biosynthesis TG(18:1(11Z)/22:5(4Z,7Z,10Z,13Z,16Z)/20:4(8Z,11Z,14Z,17Z)) (SMP22025); De Novo Triacylglycerol Biosynthesis TG(18:1(11Z)/22:5(4Z,7Z,10Z,13Z,16Z)/20:5(5Z,8Z,11Z,14Z,17Z)) (SMP22026); De Novo Triacylglycerol Biosynthesis TG(18:1(11Z)/22:5(4Z,7Z,10Z,13Z,16Z)/22:1(13Z)) (SMP22015); De Novo Triacylglycerol Biosynthesis TG(18:1(11Z)/22:5(4Z,7Z,10Z,13Z,16Z)/22:2(13Z,16Z)) (SMP22020); De Novo Triacylglycerol Biosynthesis TG(18:1(11Z)/22:5(4Z,7Z,10Z,13Z,16Z)/22:4(7Z,10Z,13Z,16Z)) (SMP22021); De Novo Triacylglycerol Biosynthesis TG(18:1(11Z)/22:5(4Z,7Z,10Z,13Z,16Z)/22:5(4Z,7Z,10Z,13Z,16Z)) (SMP22022); De Novo Triacylglycerol Biosynthesis TG(18:1(11Z)/22:5(4Z,7Z,10Z,13Z,16Z)/22:5(7Z,10Z,13Z,16Z,19Z)) (SMP22027); De Novo Triacylglycerol Biosynthesis TG(18:1(11Z)/22:5(4Z,7Z,10Z,13Z,16Z)/22:6(4Z,7Z,10Z,13Z,16Z,19Z)) (SMP22028); De Novo Triacylglycerol Biosynthesis TG(18:1(11Z)/22:5(4Z,7Z,10Z,13Z,16Z)/24:1(15Z)) (SMP22016); De Novo Triacylglycerol Biosynthesis TG(18:1(11Z)/22:5(7Z,10Z,13Z,16Z,19Z)/18:1(11Z)) (SMP22101); De Novo Triacylglycerol Biosynthesis TG(18:1(11Z)/22:5(7Z,10Z,13Z,16Z,19Z)/18:1(9Z)) (SMP22102); De Novo Triacylglycerol Biosynthesis TG(18:1(11Z)/22:5(7Z,10Z,13Z,16Z,19Z)/18:2(9Z,12Z)) (SMP22107); De Novo Triacylglycerol Biosynthesis TG(18:1(11Z)/22:5(7Z,10Z,13Z,16Z,19Z)/18:3(6Z,9Z,12Z)) (SMP22108); De Novo Triacylglycerol Biosynthesis TG(18:1(11Z)/22:5(7Z,10Z,13Z,16Z,19Z)/18:3(9Z,12Z,15Z)) (SMP22113); De Novo Triacylglycerol Biosynthesis TG(18:1(11Z)/22:5(7Z,10Z,13Z,16Z,19Z)/18:4(6Z,9Z,12Z,15Z)) (SMP22114); De Novo Triacylglycerol Biosynthesis TG(18:1(11Z)/22:5(7Z,10Z,13Z,16Z,19Z)/20:1(11Z)) (SMP22103); De Novo Triacylglycerol Biosynthesis TG(18:1(11Z)/22:5(7Z,10Z,13Z,16Z,19Z)/20:2(11Z,14Z)) (SMP33125); De Novo Triacylglycerol Biosynthesis TG(18:1(11Z)/22:5(7Z,10Z,13Z,16Z,19Z)/20:3(5Z,8Z,11Z)) (SMP22104); De Novo Triacylglycerol Biosynthesis TG(18:1(11Z)/22:5(7Z,10Z,13Z,16Z,19Z)/20:3(8Z,11Z,14Z)) (SMP33126); De Novo Triacylglycerol Biosynthesis TG(18:1(11Z)/22:5(7Z,10Z,13Z,16Z,19Z)/20:4(5Z,8Z,11Z,14Z)) (SMP22109); De Novo Triacylglycerol Biosynthesis TG(18:1(11Z)/22:5(7Z,10Z,13Z,16Z,19Z)/20:4(8Z,11Z,14Z,17Z)) (SMP22115); De Novo Triacylglycerol Biosynthesis TG(18:1(11Z)/22:5(7Z,10Z,13Z,16Z,19Z)/20:5(5Z,8Z,11Z,14Z,17Z)) (SMP22116); De Novo Triacylglycerol Biosynthesis TG(18:1(11Z)/22:5(7Z,10Z,13Z,16Z,19Z)/22:1(13Z)) (SMP22105); De Novo Triacylglycerol Biosynthesis TG(18:1(11Z)/22:5(7Z,10Z,13Z,16Z,19Z)/22:2(13Z,16Z)) (SMP22110); De Novo Triacylglycerol Biosynthesis TG(18:1(11Z)/22:5(7Z,10Z,13Z,16Z,19Z)/22:4(7Z,10Z,13Z,16Z)) (SMP22111); De Novo Triacylglycerol Biosynthesis TG(18:1(11Z)/22:5(7Z,10Z,13Z,16Z,19Z)/22:5(4Z,7Z,10Z,13Z,16Z)) (SMP22112); De Novo Triacylglycerol Biosynthesis TG(18:1(11Z)/22:5(7Z,10Z,13Z,16Z,19Z)/22:5(7Z,10Z,13Z,16Z,19Z)) (SMP22117); De Novo Triacylglycerol Biosynthesis TG(18:1(11Z)/22:5(7Z,10Z,13Z,16Z,19Z)/22:6(4Z,7Z,10Z,13Z,16Z,19Z)) (SMP22118); De Novo Triacylglycerol Biosynthesis TG(18:1(11Z)/22:5(7Z,10Z,13Z,16Z,19Z)/24:1(15Z)) (SMP22106); De Novo Triacylglycerol Biosynthesis TG(18:1(11Z)/22:6(4Z,7Z,10Z,13Z,16Z,19Z)/18:1(11Z)) (SMP22119); De Novo Triacylglycerol Biosynthesis TG(18:1(11Z)/22:6(4Z,7Z,10Z,13Z,16Z,19Z)/18:1(9Z)) (SMP22120); De Novo Triacylglycerol Biosynthesis TG(18:1(11Z)/22:6(4Z,7Z,10Z,13Z,16Z,19Z)/18:2(9Z,12Z)) (SMP22125); De Novo Triacylglycerol Biosynthesis TG(18:1(11Z)/22:6(4Z,7Z,10Z,13Z,16Z,19Z)/18:3(6Z,9Z,12Z)) (SMP22126); De Novo Triacylglycerol Biosynthesis TG(18:1(11Z)/22:6(4Z,7Z,10Z,13Z,16Z,19Z)/18:3(9Z,12Z,15Z)) (SMP22131); De Novo Triacylglycerol Biosynthesis TG(18:1(11Z)/22:6(4Z,7Z,10Z,13Z,16Z,19Z)/18:4(6Z,9Z,12Z,15Z)) (SMP22132); De Novo Triacylglycerol Biosynthesis TG(18:1(11Z)/22:6(4Z,7Z,10Z,13Z,16Z,19Z)/20:1(11Z)) (SMP22121); De Novo Triacylglycerol Biosynthesis TG(18:1(11Z)/22:6(4Z,7Z,10Z,13Z,16Z,19Z)/20:2(11Z,14Z)) (SMP33127); De Novo Triacylglycerol Biosynthesis TG(18:1(11Z)/22:6(4Z,7Z,10Z,13Z,16Z,19Z)/20:3(5Z,8Z,11Z)) (SMP22122); De Novo Triacylglycerol Biosynthesis TG(18:1(11Z)/22:6(4Z,7Z,10Z,13Z,16Z,19Z)/20:3(8Z,11Z,14Z)) (SMP33128); De Novo Triacylglycerol Biosynthesis TG(18:1(11Z)/22:6(4Z,7Z,10Z,13Z,16Z,19Z)/20:4(5Z,8Z,11Z,14Z)) (SMP22127); De Novo Triacylglycerol Biosynthesis TG(18:1(11Z)/22:6(4Z,7Z,10Z,13Z,16Z,19Z)/20:4(8Z,11Z,14Z,17Z)) (SMP22133); De Novo Triacylglycerol Biosynthesis TG(18:1(11Z)/22:6(4Z,7Z,10Z,13Z,16Z,19Z)/20:5(5Z,8Z,11Z,14Z,17Z)) (SMP22134); De Novo Triacylglycerol Biosynthesis TG(18:1(11Z)/22:6(4Z,7Z,10Z,13Z,16Z,19Z)/22:1(13Z)) (SMP22123); De Novo Triacylglycerol Biosynthesis TG(18:1(11Z)/22:6(4Z,7Z,10Z,13Z,16Z,19Z)/22:2(13Z,16Z)) (SMP22128); De Novo Triacylglycerol Biosynthesis TG(18:1(11Z)/22:6(4Z,7Z,10Z,13Z,16Z,19Z)/22:4(7Z,10Z,13Z,16Z)) (SMP22129); De Novo Triacylglycerol Biosynthesis TG(18:1(11Z)/22:6(4Z,7Z,10Z,13Z,16Z,19Z)/22:5(4Z,7Z,10Z,13Z,16Z)) (SMP22130); De Novo Triacylglycerol Biosynthesis TG(18:1(11Z)/22:6(4Z,7Z,10Z,13Z,16Z,19Z)/22:5(7Z,10Z,13Z,16Z,19Z)) (SMP22135); De Novo Triacylglycerol Biosynthesis TG(18:1(11Z)/22:6(4Z,7Z,10Z,13Z,16Z,19Z)/22:6(4Z,7Z,10Z,13Z,16Z,19Z)) (SMP22136); De Novo Triacylglycerol Biosynthesis TG(18:1(11Z)/22:6(4Z,7Z,10Z,13Z,16Z,19Z)/24:1(15Z)) (SMP22124); De Novo Triacylglycerol Biosynthesis TG(18:1(11Z)/24:0/18:1(11Z)) (SMP21762); De Novo Triacylglycerol Biosynthesis TG(18:1(11Z)/24:0/18:1(9Z)) (SMP21763); De Novo Triacylglycerol Biosynthesis TG(18:1(11Z)/24:0/18:2(9Z,12Z)) (SMP21768); De Novo Triacylglycerol Biosynthesis TG(18:1(11Z)/24:0/18:3(6Z,9Z,12Z)) (SMP21769); De Novo Triacylglycerol Biosynthesis TG(18:1(11Z)/24:0/18:3(9Z,12Z,15Z)) (SMP21774); De Novo Triacylglycerol Biosynthesis TG(18:1(11Z)/24:0/18:4(6Z,9Z,12Z,15Z)) (SMP21775); De Novo Triacylglycerol Biosynthesis TG(18:1(11Z)/24:0/20:1(11Z)) (SMP21764); De Novo Triacylglycerol Biosynthesis TG(18:1(11Z)/24:0/20:2(11Z,14Z)) (SMP33129); De Novo Triacylglycerol Biosynthesis TG(18:1(11Z)/24:0/20:3(5Z,8Z,11Z)) (SMP21765); De Novo Triacylglycerol Biosynthesis TG(18:1(11Z)/24:0/20:3(8Z,11Z,14Z)) (SMP33130); De Novo Triacylglycerol Biosynthesis TG(18:1(11Z)/24:0/20:4(5Z,8Z,11Z,14Z)) (SMP21770); De Novo Triacylglycerol Biosynthesis TG(18:1(11Z)/24:0/20:4(8Z,11Z,14Z,17Z)) (SMP21776); De Novo Triacylglycerol Biosynthesis TG(18:1(11Z)/24:0/20:5(5Z,8Z,11Z,14Z,17Z)) (SMP21777); De Novo Triacylglycerol Biosynthesis TG(18:1(11Z)/24:0/22:1(13Z)) (SMP21766); De Novo Triacylglycerol Biosynthesis TG(18:1(11Z)/24:0/22:2(13Z,16Z)) (SMP21771); De Novo Triacylglycerol Biosynthesis TG(18:1(11Z)/24:0/22:4(7Z,10Z,13Z,16Z)) (SMP21772); De Novo Triacylglycerol Biosynthesis TG(18:1(11Z)/24:0/22:5(4Z,7Z,10Z,13Z,16Z)) (SMP21773); De Novo Triacylglycerol Biosynthesis TG(18:1(11Z)/24:0/22:5(7Z,10Z,13Z,16Z,19Z)) (SMP21778); De Novo Triacylglycerol Biosynthesis TG(18:1(11Z)/24:0/22:6(4Z,7Z,10Z,13Z,16Z,19Z)) (SMP21779); De Novo Triacylglycerol Biosynthesis TG(18:1(11Z)/24:0/24:1(15Z)) (SMP21767); De Novo Triacylglycerol Biosynthesis TG(18:1(11Z)/24:1(15Z)/18:1(11Z)) (SMP21903); De Novo Triacylglycerol Biosynthesis TG(18:1(11Z)/24:1(15Z)/18:1(9Z)) (SMP21904); De Novo Triacylglycerol Biosynthesis TG(18:1(11Z)/24:1(15Z)/18:2(9Z,12Z)) (SMP21909); De Novo Triacylglycerol Biosynthesis TG(18:1(11Z)/24:1(15Z)/18:3(6Z,9Z,12Z)) (SMP21910); De Novo Triacylglycerol Biosynthesis TG(18:1(11Z)/24:1(15Z)/18:3(9Z,12Z,15Z)) (SMP21915); De Novo Triacylglycerol Biosynthesis TG(18:1(11Z)/24:1(15Z)/18:4(6Z,9Z,12Z,15Z)) (SMP21916); De Novo Triacylglycerol Biosynthesis TG(18:1(11Z)/24:1(15Z)/20:1(11Z)) (SMP21905); De Novo Triacylglycerol Biosynthesis TG(18:1(11Z)/24:1(15Z)/20:2(11Z,14Z)) (SMP33131); De Novo Triacylglycerol Biosynthesis TG(18:1(11Z)/24:1(15Z)/20:3(5Z,8Z,11Z)) (SMP21906); De Novo Triacylglycerol Biosynthesis TG(18:1(11Z)/24:1(15Z)/20:3(8Z,11Z,14Z)) (SMP33132); De Novo Triacylglycerol Biosynthesis TG(18:1(11Z)/24:1(15Z)/20:4(5Z,8Z,11Z,14Z)) (SMP21911); De Novo Triacylglycerol Biosynthesis TG(18:1(11Z)/24:1(15Z)/20:4(8Z,11Z,14Z,17Z)) (SMP21917); De Novo Triacylglycerol Biosynthesis TG(18:1(11Z)/24:1(15Z)/20:5(5Z,8Z,11Z,14Z,17Z)) (SMP21918); De Novo Triacylglycerol Biosynthesis TG(18:1(11Z)/24:1(15Z)/22:1(13Z)) (SMP21907); De Novo Triacylglycerol Biosynthesis TG(18:1(11Z)/24:1(15Z)/22:2(13Z,16Z)) (SMP21912); De Novo Triacylglycerol Biosynthesis TG(18:1(11Z)/24:1(15Z)/22:4(7Z,10Z,13Z,16Z)) (SMP21913); De Novo Triacylglycerol Biosynthesis TG(18:1(11Z)/24:1(15Z)/22:5(4Z,7Z,10Z,13Z,16Z)) (SMP21914); De Novo Triacylglycerol Biosynthesis TG(18:1(11Z)/24:1(15Z)/22:5(7Z,10Z,13Z,16Z,19Z)) (SMP21919); De Novo Triacylglycerol Biosynthesis TG(18:1(11Z)/24:1(15Z)/22:6(4Z,7Z,10Z,13Z,16Z,19Z)) (SMP21920); De Novo Triacylglycerol Biosynthesis TG(18:1(11Z)/24:1(15Z)/24:1(15Z)) (SMP21908); De Novo Triacylglycerol Biosynthesis TG(18:1(9Z)/14:0/18:1(9Z)) (SMP16061); De Novo Triacylglycerol Biosynthesis TG(18:1(9Z)/14:0/18:2(9Z,12Z)) (SMP16062); De Novo Triacylglycerol Biosynthesis TG(18:1(9Z)/14:0/18:3(6Z,9Z,12Z)) (SMP22141); De Novo Triacylglycerol Biosynthesis TG(18:1(9Z)/14:0/18:3(9Z,12Z,15Z)) (SMP22145); De Novo Triacylglycerol Biosynthesis TG(18:1(9Z)/14:0/18:4(6Z,9Z,12Z,15Z)) (SMP22146); De Novo Triacylglycerol Biosynthesis TG(18:1(9Z)/14:0/20:1(11Z)) (SMP22137); De Novo Triacylglycerol Biosynthesis TG(18:1(9Z)/14:0/20:2(11Z,14Z)) (SMP33133); De Novo Triacylglycerol Biosynthesis TG(18:1(9Z)/14:0/20:3(5Z,8Z,11Z)) (SMP22138); De Novo Triacylglycerol Biosynthesis TG(18:1(9Z)/14:0/20:3(8Z,11Z,14Z)) (SMP33134); De Novo Triacylglycerol Biosynthesis TG(18:1(9Z)/14:0/20:4(5Z,8Z,11Z,14Z)) (SMP16063); De Novo Triacylglycerol Biosynthesis TG(18:1(9Z)/14:0/20:4(8Z,11Z,14Z,17Z)) (SMP22147); De Novo Triacylglycerol Biosynthesis TG(18:1(9Z)/14:0/20:5(5Z,8Z,11Z,14Z,17Z)) (SMP22148); De Novo Triacylglycerol Biosynthesis TG(18:1(9Z)/14:0/22:1(13Z)) (SMP22139); De Novo Triacylglycerol Biosynthesis TG(18:1(9Z)/14:0/22:2(13Z,16Z)) (SMP22142); De Novo Triacylglycerol Biosynthesis TG(18:1(9Z)/14:0/22:4(7Z,10Z,13Z,16Z)) (SMP22143); De Novo Triacylglycerol Biosynthesis TG(18:1(9Z)/14:0/22:5(4Z,7Z,10Z,13Z,16Z)) (SMP22144); De Novo Triacylglycerol Biosynthesis TG(18:1(9Z)/14:0/22:5(7Z,10Z,13Z,16Z,19Z)) (SMP22149); De Novo Triacylglycerol Biosynthesis TG(18:1(9Z)/14:0/22:6(4Z,7Z,10Z,13Z,16Z,19Z)) (SMP22150); De Novo Triacylglycerol Biosynthesis TG(18:1(9Z)/14:0/24:1(15Z)) (SMP22140); De Novo Triacylglycerol Biosynthesis TG(18:1(9Z)/14:1(9Z)/18:1(9Z)) (SMP22246); De Novo Triacylglycerol Biosynthesis TG(18:1(9Z)/14:1(9Z)/18:2(9Z,12Z)) (SMP22251); De Novo Triacylglycerol Biosynthesis TG(18:1(9Z)/14:1(9Z)/18:3(6Z,9Z,12Z)) (SMP22252); De Novo Triacylglycerol Biosynthesis TG(18:1(9Z)/14:1(9Z)/18:3(9Z,12Z,15Z)) (SMP22257); De Novo Triacylglycerol Biosynthesis TG(18:1(9Z)/14:1(9Z)/18:4(6Z,9Z,12Z,15Z)) (SMP22258); De Novo Triacylglycerol Biosynthesis TG(18:1(9Z)/14:1(9Z)/20:1(11Z)) (SMP22247); De Novo Triacylglycerol Biosynthesis TG(18:1(9Z)/14:1(9Z)/20:2(11Z,14Z)) (SMP33135); De Novo Triacylglycerol Biosynthesis TG(18:1(9Z)/14:1(9Z)/20:3(5Z,8Z,11Z)) (SMP22248); De Novo Triacylglycerol Biosynthesis TG(18:1(9Z)/14:1(9Z)/20:3(8Z,11Z,14Z)) (SMP33136)